One subsystem of EMBL GEMs Campylobacter gracilis ATCC 33236, a genome-scale metabolic model of Campylobacter gracilis ATCC 33236: 13 reactions and 15 genes.
The model file names no subsystems; reactions are grouped by the subsystem or pathway that their identifiers have in BiGG, VMH, KEGG or MetaCyc, so a group may be only a fragment of its pathway.

1. Aspartate kinase, EC 2.7.2.4
   L-Aspartate + ATP <-> 4-Phospho-L-aspartate + ADP  (cytosol)
   Genes: WP_005873255.1

2. Aspartate-semialdehyde dehydrogenase, EC 1.2.1.11
   L-Aspartate 4-semialdehyde + NADP+ + Phosphate <-> 4-Phospho-L-aspartate + H+ + NADPH  (cytosol)
   Genes: WP_005873079.1

3. L-allo-threonine dehydrogenase, EC 1.1.1.381
   L-Allo-threonine + NADP+ <-> L-2-Amino-3-oxobutanoate + H+ + NADPH  (cytosol)
   Genes: WP_005869042.1 or WP_040303930.1

4. Homoserine dehydrogenase (NADPH), EC 1.1.1.3
   L-Homoserine + NADP+ <-> L-Aspartate 4-semialdehyde + H+ + NADPH  (cytosol)
   Genes: WP_005869721.1

5. Dihydrodipicolinate synthase
   L-Aspartate 4-semialdehyde + Pyruvate -> 2,3-Dihydrodipicolinate + H+ + 2 H2O  (cytosol)
   Genes: WP_005870224.1

6. Dihydrodipicolinate reductase (NADPH), EC 1.3.1.26
   2,3-Dihydrodipicolinate + H+ + NADPH -> NADP+ + 2,3,4,5-Tetrahydrodipicolinate  (cytosol)
   Genes: WP_005869827.1

7. Tetrahydrodipicolinate succinylase, EC 2.3.1.117
   H2O + Succinyl-CoA + 2,3,4,5-Tetrahydrodipicolinate -> CoA + N-Succinyl-2-L-amino-6-oxoheptanedioate  (cytosol)
   Genes: WP_005871336.1

8. Succinyldiaminopimelate transaminase, EC 2.6.1.17
   2-Oxoglutarate + N-Succinyl-LL-2,6-diaminoheptanedioate <-> L-Glutamate + N-Succinyl-2-L-amino-6-oxoheptanedioate  (cytosol)
   Genes: WP_005871949.1

9. Homoserine kinase, EC 2.7.1.39
   ATP + L-Homoserine -> ADP + H+ + O-Phospho-L-homoserine  (cytosol)
   Genes: WP_005872405.1

10. Threonine synthase, EC 4.2.3.1
   H2O + O-Phospho-L-homoserine -> Phosphate + L-Threonine  (cytosol)
   Genes: WP_005868972.1 or WP_005871854.1

11. Succinyl-diaminopimelate desuccinylase, EC 3.5.1.18
   H2O + N-Succinyl-LL-2,6-diaminoheptanedioate -> LL-2,6-Diaminoheptanedioate + Succinate  (cytosol)
   Genes: WP_005872213.1

12. Diaminopimelate epimerase, EC 5.1.1.7
   LL-2,6-Diaminoheptanedioate <-> Meso-2,6-Diaminoheptanedioate  (cytosol)
   Genes: WP_005869022.1

13. Diaminopimelate decarboxylase, EC 4.1.1.20
   Meso-2,6-Diaminoheptanedioate + H+ -> CO2 + L-Lysine  (cytosol)
   Genes: WP_005869549.1

Subsystem: Threonine and Lysine Metabolism